A KEGG organism pathway
Organism: Rhodococcus opacus PD630 (Prokaryotes > Bacteria > Actinomycetota > Rhodococcus) (part 12 of 13)
Genes are placed on KEGG's reference pathway by orthology. The organism may not use every step.

## Further reactions
* 4-Aminobutyraldehyde <=> 4-Aminobutanoate. 4-Aminobutyraldehyde + NADP+ + H2O <=> 4-Aminobutanoate + NADPH + H+ (R01986, EC 1.2.1.3). Catalysed by aldehyde dehydrogenase (NAD+): Pd630_LPD00681, Pd630_LPD01165, Pd630_LPD01705, Pd630_LPD03660, Pd630_LPD04390, Pd630_LPD04419, Pd630_LPD04468, Pd630_LPD04850, Pd630_LPD05931, Pd630_LPD06954, Pd630_LPD06992, Pd630_LPD07237, Pd630_LPD07261, Pd630_LPD07286, Pd630_LPD07385, Pd630_LPD07408, Pd630_LPD07413, Pd630_LPD07429, Pd630_LPD17033.
* 4-Aminobutyraldehyde <=> 4-Aminobutanoate. 4-Aminobutyraldehyde + NAD+ + H2O <=> 4-Aminobutanoate + NADH + H+ (R02549, EC 1.2.1.19, 1.2.1.3). Catalysed by aldehyde dehydrogenase (NAD+): Pd630_LPD00681, Pd630_LPD01165, Pd630_LPD01705, Pd630_LPD03660, Pd630_LPD04390, Pd630_LPD04419, Pd630_LPD04468, Pd630_LPD04850, Pd630_LPD05931, Pd630_LPD06954, Pd630_LPD06992, Pd630_LPD07237, Pd630_LPD07261, Pd630_LPD07286, Pd630_LPD07385, Pd630_LPD07408, Pd630_LPD07413, Pd630_LPD07429, Pd630_LPD17033; aminobutyraldehyde dehydrogenase: Pd630_LPD07130.
* N-Methylputrescine <=> 1-Methylpyrrolinium. N-Methylputrescine + Oxygen + H+ <=> 1-Methylpyrrolinium + Hydrogen peroxide + Ammonia (R04027, EC 1.4.3.21). Catalysed by primary-amine oxidase: Pd630_LPD02195, Pd630_LPD06835, Pd630_LPD06996.
* Putrescine <=> 4-Aminobutyraldehyde. Putrescine + Pyruvate <=> 4-Aminobutyraldehyde + L-Alanine (R08714, EC 2.6.1.113). Catalysed by putrescine---pyruvate transaminase: Pd630_LPD03419, Pd630_LPD09003.
* L-Noradrenaline <=> 3,4-Dihydroxymandelaldehyde. L-Noradrenaline + H2O + Oxygen <=> 3,4-Dihydroxymandelaldehyde + Ammonia + Hydrogen peroxide (R02532, EC 1.4.3.4). Catalysed by monoamine oxidase: Pd630_LPD02323, Pd630_LPD05929, Pd630_LPD06190.
* 3,4-Dihydroxymandelaldehyde <=> L-Adrenaline. L-Adrenaline + H2O + Oxygen <=> 3,4-Dihydroxymandelaldehyde + Methylamine + Hydrogen peroxide (R02919, EC 1.4.3.4). Catalysed by monoamine oxidase: Pd630_LPD02323, Pd630_LPD05929, Pd630_LPD06190.
* L-Metanephrine <=> 3-Methoxy-4-hydroxyphenylglycolaldehyde. L-Metanephrine + H2O + Oxygen <=> 3-Methoxy-4-hydroxyphenylglycolaldehyde + Hydrogen peroxide + Methylamine (R04894, EC 1.4.3.4). Catalysed by monoamine oxidase: Pd630_LPD02323, Pd630_LPD05929, Pd630_LPD06190.
* 3-Methoxy-4-hydroxyphenylglycolaldehyde <=> 3-Methoxy-4-hydroxymandelate. 3-Methoxy-4-hydroxyphenylglycolaldehyde + NAD+ + H2O <=> 3-Methoxy-4-hydroxymandelate + NADH + H+ (R04891, EC 1.2.1.5). Catalysed by aldehyde dehydrogenase (NAD(P)+): Pd630_LPD05887.
* 3-Methoxy-4-hydroxyphenylglycolaldehyde <=> 3-Methoxy-4-hydroxymandelate. 3-Methoxy-4-hydroxyphenylglycolaldehyde + NADP+ + H2O <=> 3-Methoxy-4-hydroxymandelate + NADPH + H+ (R04892, EC 1.2.1.5). Catalysed by aldehyde dehydrogenase (NAD(P)+): Pd630_LPD05887.
* 3,4-Dihydroxymandelaldehyde <=> 3,4-Dihydroxyphenylethyleneglycol. 3,4-Dihydroxyphenylethyleneglycol + NAD+ <=> 3,4-Dihydroxymandelaldehyde + NADH + H+ (R04880, EC 1.1.1.1). Catalysed by alcohol dehydrogenase: Pd630_LPD04406; S-(hydroxymethyl)glutathione dehydrogenase / alcohol dehydrogenase: Pd630_LPD04269, Pd630_LPD05306; alcohol dehydrogenase, propanol-preferring: Pd630_LPD01266, Pd630_LPD06332, Pd630_LPD07723.
* 3,4-Dihydroxymandelaldehyde <=> 3,4-Dihydroxymandelate. 3,4-Dihydroxymandelaldehyde + NAD+ + H2O <=> 3,4-Dihydroxymandelate + NADH + H+ (R04882, EC 1.2.1.5). Catalysed by aldehyde dehydrogenase (NAD(P)+): Pd630_LPD05887.
* 3,4-Dihydroxymandelaldehyde <=> 3,4-Dihydroxymandelate. 3,4-Dihydroxymandelaldehyde + NADP+ + H2O <=> 3,4-Dihydroxymandelate + NADPH + H+ (R04883, EC 1.2.1.5). Catalysed by aldehyde dehydrogenase (NAD(P)+): Pd630_LPD05887.
* L-Normetanephrine <=> 3-Methoxy-4-hydroxyphenylglycolaldehyde. L-Normetanephrine + H2O + Oxygen <=> 3-Methoxy-4-hydroxyphenylglycolaldehyde + Ammonia + Hydrogen peroxide (R04893, EC 1.4.3.4). Catalysed by monoamine oxidase: Pd630_LPD02323, Pd630_LPD05929, Pd630_LPD06190.
* Creatine <=> Sarcosine. Creatine + H2O <=> Sarcosine + Urea (R01566, EC 3.5.3.3). Catalysed by creatinase: Pd630_LPD05992.
* Creatinine <=> N-Methylhydantoin. Creatinine + H2O <=> N-Methylhydantoin + Ammonia (R02922, EC 3.5.4.21). Catalysed by cytosine/creatinine deaminase: Pd630_LPD01672.
* N-Methylhydantoin <=> N-Carbamoylsarcosine. ATP + N-Methylhydantoin + 2 H2O <=> ADP + Orthophosphate + N-Carbamoylsarcosine (R03187, EC 3.5.2.14). Catalysed by N-methylhydantoinase A: Pd630_LPD04578, Pd630_LPD07283, Pd630_LPD07872; N-methylhydantoinase B: Pd630_LPD04579, Pd630_LPD07284, Pd630_LPD07871.
* L-Glutamate 5-semialdehyde <=> L-Glutamate. L-Glutamate 5-semialdehyde + NAD+ + H2O <=> L-Glutamate + NADH + H+ (R00245, EC 1.2.1.88). Catalysed by 1-pyrroline-5-carboxylate dehydrogenase: Pd630_LPD02585, Pd630_LPD04429.
* 3'-Phosphoadenylyl sulfate <=> Adenylyl sulfate. 3'-Phosphoadenylyl sulfate + H2O <=> Adenylyl sulfate + Orthophosphate (R00508, EC 3.1.3.7). Catalysed by 3'(2'), 5'-bisphosphate nucleotidase: Pd630_LPD05649; bifunctional oligoribonuclease and PAP phosphatase NrnA: Pd630_LPD03313.
* Parapyruvate <=> Pyruvate. Parapyruvate <=> 2 Pyruvate (R00008, EC 4.1.3.17). Catalysed by 4-hydroxy-4-methyl-2-oxoglutarate aldolase: Pd630_LPD00180, Pd630_LPD01868, Pd630_LPD07039, Pd630_LPD07546, Pd630_LPD07628.
* D-Galactose <=> D-Tagatose (R13545, EC 5.3.1.4). Catalysed by L-arabinose isomerase: Pd630_LPD00489.
* UDP-L-arabinose <=> UDP-L-arabinofuranose (R09009, EC 5.4.99.9). Catalysed by UDP-galactopyranose mutase: Pd630_LPD00450.
* Raffinose <=> Sucrose. Raffinose + H2O <=> D-Galactose + Sucrose (R01103, EC 3.2.1.22). Catalysed by alpha-galactosidase: Pd630_LPD02074.
* Melibiose <=> D-Glucose. Melibiose + H2O <=> D-Galactose + D-Glucose (R01101, EC 3.2.1.22). Catalysed by alpha-galactosidase: Pd630_LPD02074.
* D-Gal alpha 1->6D-Gal alpha 1->6D-Glucose <=> D-Galactose. D-Gal alpha 1->6D-Gal alpha 1->6D-Glucose + H2O <=> D-Galactose + Melibiose (R05549, EC 3.2.1.22). Catalysed by alpha-galactosidase: Pd630_LPD02074.
* Raffinose <=> Stachyose. Stachyose + H2O <=> Raffinose + D-Galactose (R03634, EC 3.2.1.22). Catalysed by alpha-galactosidase: Pd630_LPD02074.
* sn-Glycerol 3-phosphate <=> Glycerol. sn-Glycerol 3-phosphate + H2O <=> Glycerol + Orthophosphate (R00841, EC 3.1.3.21). Catalysed by glycerol-1-phosphatase: Pd630_LPD05023.
* sn-Glycerol 3-phosphate <=> Glycerone phosphate. sn-Glycerol 3-phosphate + NAD+ <=> Glycerone phosphate + NADH + H+ (R00842, EC 1.1.1.94). Catalysed by glycerol-3-phosphate dehydrogenase (NAD(P)+): Pd630_LPD03173, Pd630_LPD06595.
* sn-Glycerol 3-phosphate <=> Glycerone phosphate. sn-Glycerol 3-phosphate + NADP+ <=> Glycerone phosphate + NADPH + H+ (R00844, EC 1.1.1.94). Catalysed by glycerol-3-phosphate dehydrogenase (NAD(P)+): Pd630_LPD03173, Pd630_LPD06595.
* sn-Glycerol 3-phosphate <=> Glycerol. ATP + Glycerol <=> ADP + sn-Glycerol 3-phosphate (R00847, EC 2.7.1.30). Catalysed by glycerol kinase: Pd630_LPD01024, Pd630_LPD02920.
* sn-Glycerol 3-phosphate <=> Glycerone phosphate. sn-Glycerol 3-phosphate + FAD <=> Glycerone phosphate + FADH2 (R00848, EC 1.1.5.3). Catalysed by glycerol-3-phosphate dehydrogenase: Pd630_LPD01023, Pd630_LPD02921, Pd630_LPD03382.
* Acylglycerone phosphate <=> O-Alkylglycerone phosphate. Acylglycerone phosphate + Long-chain alcohol <=> O-Alkylglycerone phosphate + Long-chain acid anion (R04311, EC 2.5.1.26). Catalysed by alkyldihydroxyacetonephosphate synthase: Pd630_LPD01608.
* 1,2-Diacyl-sn-glycerol <=> Phosphatidate. ATP + 1,2-Diacyl-sn-glycerol <=> ADP + Phosphatidate (R02240, EC 2.7.1.107). Catalysed by diacylglycerol kinase (ATP): Pd630_LPD01609.
* N-Acetyl-D-glucosamine 6-phosphate <=> D-Glucosamine 6-phosphate. N-Acetyl-D-glucosamine 6-phosphate + H2O <=> D-Glucosamine 6-phosphate + Acetate (R02059, EC 3.5.1.25). Catalysed by N-acetylglucosamine-6-phosphate deacetylase: Pd630_LPD05685.
* Lactosylceramide <=> Globotriaosylceramide. H2O + Globotriaosylceramide <=> D-Galactose + Lactosylceramide (R05961, EC 3.2.1.22). Catalysed by alpha-galactosidase: Pd630_LPD02074.
* Ethanolamine <=> Acetaldehyde. Ethanolamine <=> Acetaldehyde + Ammonia (R00749, EC 4.3.1.7). Catalysed by ethanolamine ammonia-lyase large subunit: Pd630_LPD02725; ethanolamine ammonia-lyase small subunit: Pd630_LPD02726.
* CDP-diacylglycerol <=> Phosphatidylglycerophosphate. CDP-diacylglycerol + sn-Glycerol 3-phosphate <=> CMP + Phosphatidylglycerophosphate (R01801, EC 2.7.8.5). Catalysed by CDP-diacylglycerol---glycerol-3-phosphate 3-phosphatidyltransferase: Pd630_LPD03374.
* CDP-diacylglycerol + Phosphatidylglycerol <=> Cardiolipin. Phosphatidylglycerol + CDP-diacylglycerol <=> Cardiolipin + CMP (R02030, EC 2.7.8.41). Catalysed by cardiolipin synthase (CMP-forming): Pd630_LPD04996.
* D-Glucose 6-phosphate <=> D-Glucose. ATP + D-Glucose <=> ADP + D-Glucose 6-phosphate (R00299, EC 2.7.1.2). Catalysed by glucokinase: Pd630_LPD00703, Pd630_LPD01708, Pd630_LPD05212, Pd630_LPD05478.
* D-Glucose 6-phosphate <=> D-Fructose 6-phosphate (R00771, EC 5.3.1.9). Catalysed by glucose-6-phosphate isomerase: Pd630_LPD02164.
* D-Glucose 6-phosphate <=> 1D-myo-Inositol 3-phosphate (R07324, EC 5.5.1.4). Catalysed by myo-inositol-1-phosphate synthase: Pd630_LPD07796.
* D-Ornithine <=> D-Arginine. D-Arginine + H2O <=> D-Ornithine + Urea (R02458, EC 3.5.3.10). Catalysed by guanidinobutyrase / D-arginase: Pd630_LPD07914.
* Glutathione <=> Cys-Gly. Glutathione + H2O <=> Cys-Gly + L-Glutamate (R00494, EC 3.4.19.13). Catalysed by gamma-glutamyltranspeptidase / glutathione hydrolase: Pd630_LPD00636.
* Cys-Gly <=> Glycine + L-Cysteine. Cys-Gly + H2O <=> L-Cysteine + Glycine (R00899, EC 3.4.11.1, 3.4.11.2). Catalysed by leucyl aminopeptidase: Pd630_LPD05246; aminopeptidase N: Pd630_LPD05500, Pd630_LPD06108.
* Glutathione <=> (5-L-Glutamyl)-L-amino acid. Glutathione + L-Amino acid <=> Cys-Gly + (5-L-Glutamyl)-L-amino acid (R01262, EC 2.3.2.2). Catalysed by gamma-glutamyltranspeptidase / glutathione hydrolase: Pd630_LPD00636.
* R-S-Glutathione <=> R-S-Cysteinylglycine. R-S-Glutathione + H2O <=> R-S-Cysteinylglycine + L-Glutamate (R03916, EC 2.3.2.2). Catalysed by gamma-glutamyltranspeptidase / glutathione hydrolase: Pd630_LPD00636.
* R-S-Cysteinylglycine <=> S-Substituted L-cysteine. R-S-Cysteinylglycine + H2O <=> S-Substituted L-cysteine + Glycine (R04951, EC 3.4.11.1, 3.4.11.2). Catalysed by leucyl aminopeptidase: Pd630_LPD05246; aminopeptidase N: Pd630_LPD05500, Pd630_LPD06108.
* Glutathione disulfide <=> Glutathione. Hydrogen peroxide + 2 Glutathione <=> Glutathione disulfide + 2 H2O (R00274, EC 1.11.1.9). Catalysed by glutathione peroxidase: Pd630_LPD01335.
* L-Fucose <=> L-Fucono-1,5-lactone. L-Fucose + NAD+ <=> L-Fucono-1,5-lactone + NADH + H+ (R08926, EC 1.1.1.122). Catalysed by D-threo-aldose 1-dehydrogenase: Pd630_LPD06604.
* (R)-2,3-Dihydroxypropane-1-sulfonate <=> (2R)-3-Sulfolactate. (R)-2,3-Dihydroxypropane-1-sulfonate + 2 NAD+ + H2O <=> (2R)-3-Sulfolactate + 2 NADH + 2 H+ (R09545, EC 1.1.1.308). Catalysed by sulfopropanediol 3-dehydrogenase: Pd630_LPD01008, Pd630_LPD03671.
* Nitroalkane <=> Nitrite. Ethylnitronate + Oxygen + Reduced FMN <=> Acetaldehyde + Nitrite + FMN + H2O (R00025, EC 1.13.12.16). Catalysed by nitronate monooxygenase: Pd630_LPD00344, Pd630_LPD04883, Pd630_LPD04893, Pd630_LPD05378, Pd630_LPD06473.
* Peptide <=> L-Proline. Peptide + H2O <=> L-Proline + Peptide (R00135, EC 3.4.11.5). Catalysed by proline iminopeptidase: Pd630_LPD05268, Pd630_LPD07905.
* (R)-Malate <=> Pyruvate. (R)-Malate + NAD+ <=> Pyruvate + CO2 + NADH + H+ (R00215, EC 1.1.1.83). Catalysed by tartrate dehydrogenase/decarboxylase / D-malate dehydrogenase: Pd630_LPD01315.
* 4-Carboxy-4-hydroxy-2-oxoadipate <=> Oxaloacetate. 4-Carboxy-4-hydroxy-2-oxoadipate <=> Oxaloacetate + Pyruvate (R00350, EC 4.1.3.17). Catalysed by 4-hydroxy-4-methyl-2-oxoglutarate aldolase: Pd630_LPD00180, Pd630_LPD01868, Pd630_LPD07039, Pd630_LPD07546, Pd630_LPD07628.
* 4-Hydroxy-2-oxoglutarate <=> Glyoxylate. 4-Hydroxy-2-oxoglutarate <=> Pyruvate + Glyoxylate (R00470, EC 4.1.3.42). Catalysed by 2-dehydro-3-deoxyphosphogluconate aldolase / (4S)-4-hydroxy-2-oxoglutarate aldolase: Pd630_LPD06562, Pd630_LPD06691, Pd630_LPD06882.
* L-Asparagine <=> L-Aspartate. L-Asparagine + H2O <=> L-Aspartate + Ammonia (R00485, EC 3.5.1.1). Catalysed by L-asparaginase: Pd630_LPD00895, Pd630_LPD01095, Pd630_LPD01890, Pd630_LPD16082.
* Formamide <=> Ammonia. Formamide + H2O <=> Formate + Ammonia (R00524, EC 3.5.1.49). Catalysed by formamidase: Pd630_LPD06304.
* Nitrile <=> Ammonia. Nitrile + 2 H2O <=> Carboxylate + Ammonia (R00540, EC 3.5.5.1). Catalysed by nitrilase: Pd630_LPD03776, Pd630_LPD07594.
* L-Asparagine <=> L-Aspartate. ATP + L-Aspartate + L-Glutamine + H2O <=> AMP + Diphosphate + L-Asparagine + L-Glutamate (R00578, EC 6.3.5.4). Catalysed by asparagine synthase (glutamine-hydrolysing): Pd630_LPD01526, Pd630_LPD05235.
* ITP <=> IMP. ITP + H2O <=> IMP + Diphosphate (R00720, EC 3.6.1.66). Catalysed by XTP/dITP diphosphohydrolase: Pd630_LPD05555; nucleoside triphosphate diphosphatase: Pd630_LPD02377.
* ITP <=> IDP. ATP + IDP <=> ADP + ITP (R00722, EC 2.7.4.6). Catalysed by nucleoside-diphosphate kinase: Pd630_LPD05425.
* Ethanol <=> Acetaldehyde. Ethanol + NADP+ <=> Acetaldehyde + NADPH + H+ (R00746, EC 1.1.1.2). Catalysed by alcohol dehydrogenase (NADP+): Pd630_LPD04695, Pd630_LPD06298, Pd630_LPD07375.
* Ethanol <=> Acetaldehyde. Ethanol + NAD+ <=> Acetaldehyde + NADH + H+ (R00754, EC 1.1.1.1). Catalysed by alcohol dehydrogenase: Pd630_LPD04406; S-(hydroxymethyl)glutathione dehydrogenase / alcohol dehydrogenase: Pd630_LPD04269, Pd630_LPD05306; alcohol dehydrogenase, propanol-preferring: Pd630_LPD01266, Pd630_LPD06332, Pd630_LPD07723.
* Mannitol <=> D-Fructose. Mannitol + NAD+ <=> D-Fructose + NADH + H+ (R00868, EC 1.1.1.67). Catalysed by mannitol 2-dehydrogenase: Pd630_LPD06970.
* D-Sorbitol <=> D-Fructose. D-Sorbitol + NAD+ <=> D-Fructose + NADH + H+ (R00875, EC 1.1.1.14). Catalysed by L-iditol 2-dehydrogenase: Pd630_LPD01939, Pd630_LPD06969, Pd630_LPD07826.
* Dolichyl phosphate D-mannose <=> GDP-mannose + Dolichyl phosphate. GDP-mannose + Dolichyl phosphate <=> GDP + Dolichyl phosphate D-mannose (R01009, EC 2.4.1.83). Catalysed by dolichol-phosphate mannosyltransferase: Pd630_LPD04152, Pd630_LPD04914.
* D-Ribose <=> D-Ribose 5-phosphate. ATP + D-Ribose <=> ADP + D-Ribose 5-phosphate (R01051, EC 2.7.1.15). Catalysed by ribokinase: Pd630_LPD05407.
* Butanal <=> Butanoyl-CoA. Butanal + CoA + NAD+ <=> Butanoyl-CoA + NADH + H+ (R01172, EC 1.2.1.10). Catalysed by acetaldehyde dehydrogenase: Pd630_LPD00985, Pd630_LPD02419, Pd630_LPD12052.
* O-Acetyl-L-homoserine <=> L-Homocysteine. O-Acetyl-L-homoserine + Hydrogen sulfide <=> L-Homocysteine + Acetate (R01287, EC 2.5.1.49). Catalysed by O-acetylhomoserine (thiol)-lyase: Pd630_LPD01586, Pd630_LPD02888, Pd630_LPD05927.
* Acyl-[acyl-carrier protein] <=> trans-2,3-Dehydroacyl-[acyl-carrier protein]. Acyl-[acyl-carrier protein] + NADP+ <=> trans-2,3-Dehydroacyl-[acyl-carrier protein] + NADPH + H+ (R01404, EC 1.3.1.104). Catalysed by enoyl-[acyl-carrier protein] reductase III: Pd630_LPD04497.
* 5-Methylcytosine <=> Thymine. 5-Methylcytosine + H2O <=> Thymine + Ammonia (R01411, EC 3.5.4.1). Catalysed by cytosine/creatinine deaminase: Pd630_LPD01672.
* Cob(I)alamin <=> Cobamide coenzyme. ATP + Cob(I)alamin <=> Triphosphate + Cobamide coenzyme (R01492, EC 2.5.1.17). Catalysed by cob(I)alamin adenosyltransferase: Pd630_LPD05598; cob(I)alamin adenosyltransferase: Pd630_LPD03275.
* Deoxycytidine <=> dCMP. dCMP + H2O <=> Deoxycytidine + Orthophosphate (R01664, EC 3.1.3.5). Catalysed by 5'-nucleotidase: Pd630_LPD00525; 5'-nucleotidase: Pd630_LPD06415.
* Pyridoxal <=> Pyridoxamine. Pyridoxamine + H2O + Oxygen <=> Pyridoxal + Ammonia + Hydrogen peroxide (R01710, EC 1.4.3.5). Catalysed by pyridoxamine 5'-phosphate oxidase: Pd630_LPD01511, Pd630_LPD02295.
* Pyridoxal <=> Pyridoxine. Pyridoxine + Oxygen <=> Pyridoxal + Hydrogen peroxide (R01711, EC 1.4.3.5). Catalysed by pyridoxamine 5'-phosphate oxidase: Pd630_LPD01511, Pd630_LPD02295.
* (R)-S-Lactoylglutathione <=> (R)-Lactate. (R)-S-Lactoylglutathione + H2O <=> Glutathione + (R)-Lactate (R01736, EC 3.1.2.6). Catalysed by hydroxyacylglutathione hydrolase: Pd630_LPD03529, Pd630_LPD07738.
* O-Acetyl-L-homoserine <=> L-Homoserine. Acetyl-CoA + L-Homoserine <=> CoA + O-Acetyl-L-homoserine (R01776, EC 2.3.1.31). Catalysed by homoserine O-acetyltransferase/O-succinyltransferase: Pd630_LPD02887.
* Quinate <=> 3-Dehydroquinate. Quinate + NAD+ <=> 3-Dehydroquinate + NADH + H+ (R01872, EC 1.1.1.24). Catalysed by quinate/shikimate dehydrogenase (NAD+): Pd630_LPD05461, Pd630_LPD06023.
* O-Acetyl-L-homoserine <=> L-Homocysteine. O-Acetyl-L-homoserine + Thiosulfate + Thioredoxin + H+ <=> L-Homocysteine + Sulfite + Thioredoxin disulfide + Acetate (R02026). Catalysed by cystathionine gamma-synthase: Pd630_LPD02472; O-acetylhomoserine (thiol)-lyase: Pd630_LPD01586, Pd630_LPD02888, Pd630_LPD05927.
* Imidazole-4-acetaldehyde <=> Imidazole-4-acetate. Imidazole-4-acetaldehyde + NAD+ + H2O <=> Imidazole-4-acetate + NADH + H+ (R04065, EC 1.2.1.3). Catalysed by aldehyde dehydrogenase (NAD+): Pd630_LPD00681, Pd630_LPD01165, Pd630_LPD01705, Pd630_LPD03660, Pd630_LPD04390, Pd630_LPD04419, Pd630_LPD04468, Pd630_LPD04850, Pd630_LPD05931, Pd630_LPD06954, Pd630_LPD06992, Pd630_LPD07237, Pd630_LPD07261, Pd630_LPD07286, Pd630_LPD07385, Pd630_LPD07408, Pd630_LPD07413, Pd630_LPD07429, Pd630_LPD17033.
* N-Methylhistamine <=> Methylimidazole acetaldehyde. N-Methylhistamine + H2O + Oxygen <=> Methylimidazole acetaldehyde + Ammonia + Hydrogen peroxide (R04674, EC 1.4.3.4). Catalysed by monoamine oxidase: Pd630_LPD02323, Pd630_LPD05929, Pd630_LPD06190.
* Methylimidazole acetaldehyde <=> Methylimidazoleacetic acid. Methylimidazole acetaldehyde + NAD+ + H2O <=> Methylimidazoleacetic acid + NADH + H+ (R04996, EC 1.2.1.5). Catalysed by aldehyde dehydrogenase (NAD(P)+): Pd630_LPD05887.
* Nicotinamide-beta-riboside <=> Nicotinamide. Nicotinamide-beta-riboside + Orthophosphate <=> Nicotinamide + alpha-D-Ribose 1-phosphate (R02294, EC 2.4.2.1). Catalysed by purine-nucleoside phosphorylase: Pd630_LPD02913.
* Nicotinamide-beta-riboside <=> Nicotinamide D-ribonucleotide. Nicotinamide D-ribonucleotide + H2O <=> Nicotinamide-beta-riboside + Orthophosphate (R02323, EC 3.1.3.5). Catalysed by 5'-nucleotidase: Pd630_LPD00525; 5'-nucleotidase: Pd630_LPD06415.
* Nicotinamide D-ribonucleotide <=> NAD+. NAD+ + H2O <=> AMP + Nicotinamide D-ribonucleotide (R00103, EC 3.6.1.22, 3.6.1.9). Catalysed by NAD+ diphosphatase: Pd630_LPD03046; nucleoside triphosphate diphosphatase: Pd630_LPD02377.
* Nicotinamide D-ribonucleotide <=> NAD+. ATP + Nicotinamide D-ribonucleotide <=> Diphosphate + NAD+ (R00137, EC 2.7.7.18). Catalysed by nicotinate-nucleotide adenylyltransferase: Pd630_LPD05401.
* Nicotinamide D-ribonucleotide <=> Nicotinate D-ribonucleotide. Nicotinamide D-ribonucleotide + H2O <=> Nicotinate D-ribonucleotide + Ammonia (R02322, EC 3.5.1.42). Catalysed by nicotinamide-nucleotide amidase: Pd630_LPD02091, Pd630_LPD03375.
* L-Rhamnose <=> L-Rhamnulose (R02437, EC 5.3.1.14). Catalysed by L-rhamnose isomerase / sugar isomerase: Pd630_LPD00488.
* L-Rhamnulose <=> L-Rhamnulose 1-phosphate. ATP + L-Rhamnulose <=> ADP + L-Rhamnulose 1-phosphate (R03014, EC 2.7.1.5). Catalysed by rhamnulokinase: Pd630_LPD00491.
* 2-Dehydro-3-deoxy-L-rhamnonate <=> 2,4-Diketo-3-deoxy-L-fuconate. 2-Dehydro-3-deoxy-L-rhamnonate + NAD+ <=> 2,4-Diketo-3-deoxy-L-fuconate + NADH + H+ (R11339, EC 1.1.1.401). Catalysed by 2-dehydro-3-deoxy-L-rhamnonate dehydrogenase (NAD+): Pd630_LPD06026.
* 2,4-Diketo-3-deoxy-L-fuconate <=> (S)-Lactate. 2,4-Diketo-3-deoxy-L-fuconate + H2O <=> (S)-Lactate + Pyruvate (R10691, EC 3.7.1.26). Catalysed by 2,4-didehydro-3-deoxy-L-rhamnonate hydrolase: Pd630_LPD07455, Pd630_LPD13119.
* Deoxycytidine <=> Deoxyuridine. Deoxycytidine + H2O <=> Deoxyuridine + Ammonia (R02485, EC 3.5.4.5). Catalysed by cytidine deaminase: Pd630_LPD02900.
* Deoxyuridine <=> dUMP. dUMP + H2O <=> Deoxyuridine + Orthophosphate (R02102, EC 3.1.3.5). Catalysed by 5'-nucleotidase: Pd630_LPD00525; 5'-nucleotidase: Pd630_LPD06415.
* Deoxyuridine <=> Uracil. Deoxyuridine + Orthophosphate <=> Uracil + 2-Deoxy-D-ribose 1-phosphate (R02484, EC 2.4.2.4, 2.4.2.1). Catalysed by thymidine phosphorylase: Pd630_LPD02901; purine-nucleoside phosphorylase: Pd630_LPD02913.
* beta-D-Fructose 6-phosphate <=> alpha-D-Glucose 6-phosphate. alpha-D-Glucose 6-phosphate <=> beta-D-Fructose 6-phosphate (R02740, EC 5.3.1.9). Catalysed by glucose-6-phosphate isomerase: Pd630_LPD02164.
* 2-Deoxy-D-ribose 5-phosphate <=> D-Glyceraldehyde 3-phosphate. 2-Deoxy-D-ribose 5-phosphate <=> D-Glyceraldehyde 3-phosphate + Acetaldehyde (R01066, EC 4.1.2.4). Catalysed by deoxyribose-phosphate aldolase: Pd630_LPD06273.
* 2-Deoxy-D-ribose 5-phosphate <=> Deoxyribose. 2-Deoxy-D-ribose 5-phosphate + ADP <=> Deoxyribose + ATP (R02750, EC 2.7.1.15). Catalysed by ribokinase: Pd630_LPD05407.
* 3-Oxoacyl-[acyl-carrier protein] <=> (3R)-3-Hydroxyacyl-[acyl-carrier protein]. (3R)-3-Hydroxyacyl-[acyl-carrier protein] + NADP+ <=> 3-Oxoacyl-[acyl-carrier protein] + NADPH + H+ (R02767, EC 1.1.1.100). Catalysed by 3-oxoacyl-[acyl-carrier protein] reductase: Pd630_LPD00717, Pd630_LPD00719, Pd630_LPD00921, Pd630_LPD01074, Pd630_LPD01092, Pd630_LPD01281, Pd630_LPD01409, Pd630_LPD01723, Pd630_LPD04794, Pd630_LPD05631, Pd630_LPD05760, Pd630_LPD06528, Pd630_LPD06534, Pd630_LPD06867, Pd630_LPD06936, Pd630_LPD07007, Pd630_LPD07272, Pd630_LPD07653, Pd630_LPD12041, Pd630_LPD12057, Pd630_LPD13041, Pd630_LPD16122, Pd630_LPD16148.
* UDP-N-acetylmuramoyl-L-alanine <=> UDP-N-acetylmuramoyl-L-alanyl-D-glutamate. ATP + UDP-N-acetylmuramoyl-L-alanine + D-Glutamate <=> ADP + Orthophosphate + UDP-N-acetylmuramoyl-L-alanyl-D-glutamate (R02783, EC 6.3.2.9). Catalysed by UDP-N-acetylmuramoylalanine--D-glutamate ligase: Pd630_LPD05185.
* UDP-N-acetylmuramoyl-L-alanyl-gamma-D-glutamyl-L-lysine <=> UDPMurNAc(oyl-L-Ala-D-gamma-Glu-L-Lys-D-Ala-D-Ala). ATP + UDP-N-acetylmuramoyl-L-alanyl-gamma-D-glutamyl-L-lysine + D-Alanyl-D-alanine <=> ADP + Orthophosphate + UDPMurNAc(oyl-L-Ala-D-gamma-Glu-L-Lys-D-Ala-D-Ala) (R04573, EC 6.3.2.10). Catalysed by UDP-N-acetylmuramoyl-tripeptide--D-alanyl-D-alanine ligase: Pd630_LPD05187.
* UDPMurNAc(oyl-L-Ala-D-gamma-Glu-L-Lys-D-Ala-D-Ala) <=> MurAc(oyl-L-Ala-D-gamma-Glu-L-Lys-D-Ala-D-Ala)-diphospho-undecaprenol. UDPMurNAc(oyl-L-Ala-D-gamma-Glu-L-Lys-D-Ala-D-Ala) + di-trans,poly-cis-Undecaprenyl phosphate <=> UMP + MurAc(oyl-L-Ala-D-gamma-Glu-L-Lys-D-Ala-D-Ala)-diphospho-undecaprenol (R05629, EC 2.7.8.13). Catalysed by phospho-N-acetylmuramoyl-pentapeptide-transferase: Pd630_LPD05186.
* MurAc(oyl-L-Ala-D-gamma-Glu-L-Lys-D-Ala-D-Ala)-diphospho-undecaprenol <=> Undecaprenyl-diphospho-N-acetylmuramoyl-(N-acetylglucosamine)-L-alanyl-gamma-D-glutamyl-L-lysyl-D-alanyl-D-alanine. MurAc(oyl-L-Ala-D-gamma-Glu-L-Lys-D-Ala-D-Ala)-diphospho-undecaprenol + UDP-N-acetyl-alpha-D-glucosamine <=> Undecaprenyl-diphospho-N-acetylmuramoyl-(N-acetylglucosamine)-L-alanyl-gamma-D-glutamyl-L-lysyl-D-alanyl-D-alanine + UDP (R05662, EC 2.4.1.227). Catalysed by UDP-N-acetylglucosamine--N-acetylmuramyl-(pentapeptide) pyrophosphoryl-undecaprenol N-acetylglucosamine transferase: Pd630_LPD05183.
* Undecaprenyl-diphospho-N-acetylmuramoyl-(N-acetylglucosamine)-L-alanyl-gamma-D-glutamyl-L-lysyl-D-alanyl-D-alanine <=> Undecaprenyl-diphospho-N-acetylmuramoyl-(N-acetylglucosamine)-L-alanyl-D-isoglutaminyl-L-lysyl-D-alanyl-D-alanine. ATP + Undecaprenyl-diphospho-N-acetylmuramoyl-(N-acetylglucosamine)-L-alanyl-gamma-D-glutamyl-L-lysyl-D-alanyl-D-alanine + Ammonia <=> ADP + Orthophosphate + Undecaprenyl-diphospho-N-acetylmuramoyl-(N-acetylglucosamine)-L-alanyl-D-isoglutaminyl-L-lysyl-D-alanyl-D-alanine (R05030, EC 6.3.5.13). Catalysed by lipid II isoglutaminyl synthase (glutamine-hydrolysing): Pd630_LPD00619; lipid II isoglutaminyl synthase (glutamine-hydrolysing): Pd630_LPD00620.
* XTP <=> Xanthosine 5'-phosphate. XTP + H2O <=> Xanthosine 5'-phosphate + Diphosphate (R02720, EC 3.6.1.66). Catalysed by XTP/dITP diphosphohydrolase: Pd630_LPD05555.
* 5-Hydroxyindoleacetaldehyde <=> Serotonin. Serotonin + H2O + Oxygen <=> 5-Hydroxyindoleacetaldehyde + Ammonia + Hydrogen peroxide (R02908, EC 1.4.3.4). Catalysed by monoamine oxidase: Pd630_LPD02323, Pd630_LPD05929, Pd630_LPD06190.
* Pantetheine <=> Pantetheine 4'-phosphate. ATP + Pantetheine <=> ADP + Pantetheine 4'-phosphate (R02971, EC 2.7.1.33). Catalysed by type I pantothenate kinase: Pd630_LPD02484; type III pantothenate kinase: Pd630_LPD00868.
* Reduced coenzyme F420 <=> Coenzyme F420. Coenzyme F420 + Hydrogen <=> Reduced coenzyme F420 (R03025, EC 1.12.98.1). Catalysed by coenzyme F420 hydrogenase subunit beta: Pd630_LPD01993.
* Vinylacetyl-CoA <=> Crotonoyl-CoA (R03031, EC 5.3.3.3). Catalysed by 4-hydroxybutyryl-CoA dehydratase / vinylacetyl-CoA-Delta-isomerase: Pd630_LPD17032.
* UDP-N-acetylmuramoyl-L-alanine <=> UDP-N-acetylmuramate. ATP + UDP-N-acetylmuramate + L-Alanine <=> ADP + Orthophosphate + UDP-N-acetylmuramoyl-L-alanine (R03193, EC 6.3.2.8). Catalysed by UDP-N-acetylmuramate--alanine ligase: Pd630_LPD05182.
* O-Acetyl-L-homoserine <=> L-Cystathionine. O-Acetyl-L-homoserine + L-Cysteine <=> L-Cystathionine + Acetate (R03217, EC 2.5.1.48). Catalysed by cystathionine gamma-synthase: Pd630_LPD02472.
* 4-Trimethylammoniobutanal <=> 4-Trimethylammoniobutanoate. 4-Trimethylammoniobutanal + NAD+ + H2O <=> 4-Trimethylammoniobutanoate + NADH + H+ (R03283, EC 1.2.1.3). Catalysed by aldehyde dehydrogenase (NAD+): Pd630_LPD00681, Pd630_LPD01165, Pd630_LPD01705, Pd630_LPD03660, Pd630_LPD04390, Pd630_LPD04419, Pd630_LPD04468, Pd630_LPD04850, Pd630_LPD05931, Pd630_LPD06954, Pd630_LPD06992, Pd630_LPD07237, Pd630_LPD07261, Pd630_LPD07286, Pd630_LPD07385, Pd630_LPD07408, Pd630_LPD07413, Pd630_LPD07429, Pd630_LPD17033.
* 3-Hydroxyphenylacetate <=> 3,4-Dihydroxyphenylacetate. 3-Hydroxyphenylacetate + Oxygen + NADH + H+ <=> 3,4-Dihydroxyphenylacetate + NAD+ + H2O (R03299, EC 1.14.14.9). Catalysed by 4-hydroxyphenylacetate 3-monooxygenase: Pd630_LPD00219, Pd630_LPD05941, Pd630_LPD06576, Pd630_LPD06741; flavin reductase (NADH): Pd630_LPD07010.
* 2-Carboxy-2,5-dihydro-5-oxofuran-2-acetate <=> 3-Carboxy-cis,cis-muconate (R03307, EC 5.5.1.2). Catalysed by 3-carboxy-cis,cis-muconate cycloisomerase: Pd630_LPD04396, Pd630_LPD05452, Pd630_LPD07500, Pd630_LPD07934.
* 3-Carboxy-cis,cis-muconate <=> 3,4-Dihydroxybenzoate. 3,4-Dihydroxybenzoate + Oxygen <=> 3-Carboxy-cis,cis-muconate (R01631, EC 1.13.11.3). Catalysed by protocatechuate 3,4-dioxygenase, alpha subunit: Pd630_LPD05451; protocatechuate 3,4-dioxygenase, beta subunit: Pd630_LPD05450.

This pathway is Metabolic pathways - Rhodococcus opacus PD630.
KEGG pathway roa01100
